model_exact_candidate (BT287/gem_fork): Nucleosides and Nucleotides
Organism: an organism or community that the file does not name
141 reactions and 202 genes.

- 3-Carboxy-4-methyl-2-oxopentanoate + H+ => 4-Methyl-2-oxopentanoate + CO2 in the cytosol. 2-Oxo-4-methyl-3-carboxypentanoate decarboxylation (EC 1.1.1.85), encoded by GAP.
- ATP + GTP => AMP + Guanosine 3-diphosphate 5-triphosphate + H+ in the cytosol. GTP diphosphokinase (EC 2.7.6.5), encoded by ogc_105 or ogc_451.
- GTP + 2 H2O => GMP + 2 H+ + 2 Phosphate in the cytosol. GTP diphosphohydrolase (EC 3.6.1.5), encoded by ogc_105 or ogc_451.
- GMP + H2O => Guanosine + Phosphate in the cytosol. 5-nucleotidase (GMP) (EC 3.1.3.5), encoded by ogc_2323 or ogc_9830.
- Guanosine 3 phosphate + H2O <=> Guanosine + Phosphate in the cytosol. 3  nucleotidase  guanosine 3  phosphate (EC 3.1.3.6), encoded by ogc_2323 or ogc_9830.
- Guanosine + Phosphate <=> Guanine + Alpha-D-Ribose 1-phosphate in the cytosol. Purine-nucleoside phosphorylase (Guanosine) (EC 2.4.2.1, 2.4.2.15), encoded by ogc_1372 or ogc_14052 or ogc_552.
- Guanine + H2O + H+ => Ammonium + Xanthine in the cytosol. Guanine deaminase (EC 3.5.4.3), encoded by ogc_990.
- H2O + NAD+ + Xanthine => H+ + NADH + Urate in the cytosol. Xanthine dehydrogenase (EC 1.17.1.4), encoded by ogc_3574 or ogc_4078 or ogc_7631 or ogc_18967 or ogc_1808 or ogc_7649 or ogc_11914 or ogc_18820 or ogc_18821 or ogc_369 or ogc_15241 or ogc_15243 or ogc_846 or ogc_7632 or ogc_18740 or ogc_3305 or ogc_4875 or ogc_10945 or ogc_18214 or ogc_18225 or ogc_18236 or ogc_18247 or ogc_18258.
- 2 H2O + O2 + Urate => Allantoin + CO2 + Hydrogen peroxide in the cytosol. Uricase (EC 1.7.3.3), encoded by ogc_3648 or ogc_3937 or ogc_18875 or ogc_1790.
- Allantoin + H2O => Allantoate + H+ in the cytosol. Allantoinase (EC 3.5.2.5), encoded by ogc_925.
- Allantoate + H2O <=> (-)-Ureidoglycolate + Urea in the cytosol. Allantoate amidinohydrolase  reversible (EC 3.5.3.4), encoded by ogc_927 or ogc_19172 or ogc_19173 or ogc_19174 or ogc_19175.
- H2O + O2 + Urate <=> 5-Hydroxyisourate + Hydrogen peroxide in the cytosol. Uricase (EC 1.7.3.3), encoded by ogc_3648 or ogc_18875.
- Phosphate + Xanthosine <=> Alpha-D-Ribose 1-phosphate + Xanthine in the cytosol. Purine-nucleoside phosphorylase (Xanthosine) (EC 2.4.2.-, 2.4.2.1), encoded by ogc_1372 or ogc_14052 or ogc_552.
- Alpha-D-Ribose 1-phosphate <=> Alpha-D-Ribose 5-phosphate in the cytosol. Phosphopentomutase (EC 5.4.2, 5.4.2.2, 5.4.2.7), encoded by ogc_2367 or ogc_12142.
- 2 H+ + Alpha-D-Ribose 5-phosphate + Uracil => H2O + Pseudouridine 5 phosphate in the cytosol. Pseudouridylate synthase, encoded by ogc_653 or ogc_1210 or ogc_2513.
- ATP + Alpha-D-Ribose 5-phosphate <=> AMP + H+ + 5-Phospho-alpha-D-ribose 1-diphosphate in the cytosol. Phosphoribosylpyrophosphate synthetase (EC 2.7.6.1), encoded by ogc_1690 or strain_GAP_189.
- Adenine + 5-Phospho-alpha-D-ribose 1-diphosphate => AMP + Diphosphate in the cytosol. Adenine phosphoribosyltransferase (EC 2.4.2.7, 2.4.2.8), encoded by ogc_591.
- L-Glutamine + H2O + 5-Phospho-alpha-D-ribose 1-diphosphate => L-Glutamate + Diphosphate + 5-Phospho-beta-D-ribosylamine in the cytosol. Glutamine phosphoribosyldiphosphate amidotransferase (EC 2.4.2.14), encoded by ogc_2286 or ogc_11164.
- ATP + Glycine + 5-Phospho-beta-D-ribosylamine => ADP + N1-(5-Phospho-D-ribosyl)glycinamide + H+ + Phosphate in the cytosol. Phosphoribosylglycinamide synthase (EC 6.3.4.13), encoded by ogc_1476.
- ATP + Formate + N1-(5-Phospho-D-ribosyl)glycinamide => ADP + N2-Formyl-N1-(5-phospho-D-ribosyl)glycinamide + H+ + Phosphate in the cytosol. GAR transformylase-T (EC 2.1.2, 2.1.2.-), encoded by ogc_955.
- ATP + N2-Formyl-N1-(5-phospho-D-ribosyl)glycinamide + L-Glutamine + H2O => ADP + 2-(Formamido)-N1-(5-phospho-D-ribosyl)acetamidine + L-Glutamate + 2 H+ + Phosphate in the cytosol. Phosphoribosylformylglycinamidine synthase (EC 6.3.5.3), encoded by ogc_73 and ogc_72 and (ogc_71 or strain_GAP_482 or strain_GAP_483 or strain_GAP_484 or strain_GAP_485 or strain_GAP_486 or strain_GAP_487 or strain_GAP_488 or strain_GAP_490 or strain_GAP_491 or strain_GAP_492 or strain_GAP_493 or strain_GAP_494 or strain_GAP_495 or strain_GAP_496 or strain_GAP_497 or strain_GAP_498 or strain_GAP_499 or strain_GAP_500 or strain_GAP_501 or strain_GAP_502).
- ATP + 2-(Formamido)-N1-(5-phospho-D-ribosyl)acetamidine => ADP + 5-amino-1-(5-phospho-D-ribosyl)imidazole + H+ + Phosphate in the cytosol. Phosphoribosylaminoimidazole synthetase (EC 6.3.3.1), encoded by ogc_74.
- 5-amino-1-(5-phospho-D-ribosyl)imidazole + ATP + CO2 + H2O => 5-amino-1-(5-phospho-D-ribosyl)imidazole-4-carboxylate + ADP + 2 H+ + Phosphate in the cytosol. Phosphoribosylaminoimidazole carboxylase  ATP dependent, encoded by ogc_1474 and ogc_1435.
- 5-amino-1-(5-phospho-D-ribosyl)imidazole-4-carboxylate + L-Aspartate + ATP => (S)-2-[5-Amino-1-(5-phospho-D-ribosyl)imidazole-4-carboxamido]succinate + ADP + H+ + Phosphate in the cytosol. Phosphoribosylaminoimidazolesuccinocarboxamide synthase (EC 6.3.2.6), encoded by ogc_1204.
- (S)-2-[5-Amino-1-(5-phospho-D-ribosyl)imidazole-4-carboxamido]succinate <=> 5-Amino-1-(5-Phospho-D-ribosyl)imidazole-4-carboxamide + Fumarate in the cytosol. Adenylosuccinate lyase (EC 4.3.2.2), encoded by ogc_70.
- 10-Formyltetrahydrofolate + 5-Amino-1-(5-Phospho-D-ribosyl)imidazole-4-carboxamide <=> 5-Formamido-1-(5-phospho-D-ribosyl)imidazole-4-carboxamide + 5,6,7,8-Tetrahydrofolate in the cytosol. Phosphoribosylaminoimidazolecarboxamide formyltransferase (EC 2.1.2.3), encoded by ogc_1979 or ogc_14043.
- H2O + IMP <=> 5-Formamido-1-(5-phospho-D-ribosyl)imidazole-4-carboxamide in the cytosol. IMP cyclohydrolase (EC 2.1.2.3, 3.5.4.10), encoded by ogc_1979 or ogc_14043.
- N6-(1,2-Dicarboxyethyl)-AMP <=> AMP + Fumarate in the cytosol. Adenylsuccinate lyase (EC 4.3.2.2), encoded by ogc_70.
- 5-amino-1-(5-phospho-D-ribosyl)imidazole + ATP + Bicarbonate => 5-amino-1-(5-phospho-D-ribosyl)imidazole-4-carboxylate + ADP + H+ + Phosphate in the cytosol. NCAIR synthetase and NCAIR mutase, encoded by ogc_1435 and ogc_1474.
- 10-Formyltetrahydrofolate + N1-(5-Phospho-D-ribosyl)glycinamide => N2-Formyl-N1-(5-phospho-D-ribosyl)glycinamide + H+ + 5,6,7,8-Tetrahydrofolate in the cytosol. Phosphoribosylglycinamide formyltransferase (EC 2.1.2.2), encoded by ogc_1475.
- Guanine + 5-Phospho-alpha-D-ribose 1-diphosphate <=> GMP + Diphosphate in the cytosol. Guanine phosphoribosyltransferase (EC 2.4.2.22, 2.4.2.7, 2.4.2.8), encoded by ogc_1736.
- GMP + 2 H+ + NADPH => IMP + NADP+ + Ammonium in the cytosol. GMP reductase (EC 1.7.1.7), encoded by ogc_1400.
- L-Aspartate + GTP + IMP => N6-(1,2-Dicarboxyethyl)-AMP + GDP + 2 H+ + Phosphate in the cytosol. Adenylosuccinate synthase (EC 6.3.4.4), encoded by ogc_2682 or ogc_7762.
- Hypoxanthine + 5-Phospho-alpha-D-ribose 1-diphosphate <=> IMP + Diphosphate in the cytosol. Hypoxanthine phosphoribosyltransferase (Hypoxanthine) (EC 2.4.2.8), encoded by ogc_1736.
- H2O + IMP + NAD+ => H+ + NADH + Xanthosine 5-phosphate in the cytosol. IMP dehydrogenase (EC 1.1.1.205), encoded by ogc_1400 or ogc_2077 or ogc_13721 or ogc_14469 or ogc_18636.
- ATP + Ammonium + Xanthosine 5-phosphate => AMP + GMP + 2 H+ + Diphosphate in the cytosol. GMP synthase (EC 6.3.5.2), encoded by ogc_2798 or ogc_8445 or ogc_9362.
- ATP + GMP <=> ADP + GDP in the cytosol. Guanylate kinase (GMP:ATP) (EC 2.7.4.8), encoded by ogc_140.
- DATP + GMP <=> DADP + GDP in the cytosol. Guanylate kinase  GMPdATP (EC 2.7.4.8), encoded by ogc_140.
- ATP + DADP <=> ADP + DATP in the cytosol. Nucleoside-diphosphate kinase (ATP:dADP) (EC 2.7.4.6), encoded by ogc_417.
- Cytidine + DATP => CMP + DADP in the cytosol. Uridine kinase (EC 2.7.1.48) [C1], encoded by ogc_799.
- ATP + dAMP <=> ADP + DADP in the cytosol. Deoxyadenylate kinase (EC 2.7.4.11, 2.7.4.13, 2.7.4.3), encoded by ogc_2305 or ogc_18572.
- DATP + Uridine => DADP + UMP in the cytosol. Uridine kinase (EC 2.7.1.48) [C1], encoded by ogc_799.
- ATP + UMP => ADP + UDP in the cytosol. UMP kinase (EC 2.7.4.14, 2.7.4.22, 2.7.4.4), encoded by ogc_2948 or ogc_524 or ogc_18299.
- H2O + UMP => Phosphate + Uridine in the cytosol. 5-nucleotidase (UMP) (EC 3.1.3.5), encoded by ogc_2323 or ogc_9830.
- ATP + Uridine => ADP + H+ + UMP in the cytosol. Uridine kinase  ATPUridine (EC 2.7.1.213, 2.7.1.48), encoded by ogc_799.
- GTP + Uridine => GDP + H+ + UMP in the cytosol. Uridine kinase (GTP:Uridine) (EC 2.7.1.48), encoded by ogc_799.
- ITP + Uridine => H+ + IDP + UMP in the cytosol. Uridine kinase (ITP:Uridine) (EC 2.7.1.48), encoded by ogc_799.
- ATP + IDP <=> ADP + ITP in the cytosol. Nucleoside diphosphate kinase  ATPIDP (EC 2.7.4.6), encoded by ogc_417.
- Cytidine + ITP => CMP + H+ + IDP in the cytosol. ITP:cytidine 5-phosphotransferase (EC 2.7.1.48), encoded by ogc_799.
- Uridine + UTP => UDP + UMP in the cytosol. Uridine kinase (EC 2.7.1.48) [C1], encoded by ogc_799.
- DGTP + Uridine => DGDP + UMP in the cytosol. Uridine kinase (EC 2.7.1.48) [C1], encoded by ogc_799.
- ATP + DGDP <=> ADP + DGTP in the cytosol. Nucleoside-diphosphate kinase (ATP:dGDP) (EC 2.7.4.6), encoded by ogc_417.
- Cytidine + DGTP => CMP + DGDP in the cytosol. Uridine kinase (EC 2.7.1.48) [C1], encoded by ogc_799.
- ATP + DGDP <=> ADP + DGDP in the cytosol. Deoxyguanylate kinase (dGMP:ATP) (EC 2.7.4.12, 2.7.4.13, 2.7.4.8), encoded by ogc_140.
- DGTP + NAD+ => DGDP + H+ + NADP+ in the cytosol. NAD kinase  dGTP (EC 2.7.1.23), encoded by ogc_432 or ogc_642.
- DTTP + Uridine => DTDP + UMP in the cytosol. Uridine kinase (EC 2.7.1.48) [C1], encoded by ogc_799.
- ATP + DTDP <=> ADP + DTTP in the cytosol. Nucleoside-diphosphate kinase (ATP:dTDP) (EC 2.7.4.6), encoded by ogc_417.
- Cytidine + DTTP => CMP + DTDP in the cytosol. Uridine kinase (EC 2.7.1.48) [C1], encoded by ogc_799.
- ATP + DTMP <=> ADP + DTDP in the cytosol. DTMP kinase (EC 2.7.4.12, 2.7.4.13, 2.7.4.9), encoded by ogc_2015 or ogc_20223 or strain_GAP_189.
- DTTP + NAD+ => DTDP + H+ + NADP+ in the cytosol. NAD kinase  dTTP (EC 2.7.1.23), encoded by ogc_432 or ogc_642.
- DCTP + Uridine => DCDP + UMP in the cytosol. Uridine kinase (EC 2.7.1.48) [C1], encoded by ogc_799.
- ATP + DCDP <=> ADP + DCTP in the cytosol. Nucleoside-diphosphate kinase (ATP:dCDP) (EC 2.7.4.6), encoded by ogc_417.
- Cytidine + DCTP => CMP + DCDP in the cytosol. Uridine kinase (EC 2.7.1.48) [C1], encoded by ogc_799.
- ATP + DCMP <=> ADP + DCDP in the cytosol. Cytidylate kinase (dCMP) (EC 2.7.4.13, 2.7.4.14, 2.7.4.25), encoded by ogc_2948.
- DCTP + NAD+ => DCDP + H+ + NADP+ in the cytosol. NAD kinase  dCTP (EC 2.7.1.23), encoded by ogc_432 or ogc_642.
- DUTP + Uridine => DUDP + UMP in the cytosol. Uridine kinase (EC 2.7.1.48) [C1], encoded by ogc_799.
- ATP + DUMP <=> ADP + DUDP in the cytosol. Uridylate kinase (dUMP) (EC 2.7.4.13, 2.7.4.4, 2.7.4.9), encoded by ogc_524.
- ATP + DUDP <=> ADP + DUTP in the cytosol. Nucleoside-diphosphate kinase (ATP:dUDP) (EC 2.7.4.6), encoded by ogc_417.
- Cytidine + DUTP => CMP + DUDP in the cytosol. Uridine kinase (EC 2.7.1.48) [C1], encoded by ogc_799.
- DUTP + H2O => DUMP + H+ + Diphosphate in the cytosol. DUTP diphosphatase (EC 3.6.1.-, 3.6.1.23, 3.6.1.9), encoded by ogc_2987 or ogc_4021 or ogc_6609 or ogc_14039 or ogc_19957 or ogc_19962 or ogc_19969 or ogc_19972 or ogc_2987 or ogc_4021 or ogc_6609 or ogc_14039 or ogc_19957 or ogc_19962 or ogc_19969 or ogc_19972.
- DUMP + 5,10-Methylenetetrahydrofolate => 7,8-Dihydrofolate + DTMP in the cytosol. Thymidylate synthase (EC 2.1.1.45), encoded by ogc_3286 or ogc_3558 or ogc_4451 or ogc_5025 or ogc_12446 or ogc_15945 or ogc_19262 or ogc_19263 or ogc_19265 or ogc_19270 or ogc_19272 or ogc_19275 or ogc_3286 or ogc_3558 or ogc_4451 or ogc_5025 or ogc_12446 or ogc_15945 or ogc_19265 or ogc_19270 or ogc_19272 or ogc_19275.
- DTMP + H2O => Phosphate + Thymidine in the cytosol. 5-nucleotidase (dTMP) (EC 3.1.3.35, 3.1.3.5, 3.1.3.89), encoded by ogc_2323 or ogc_9830.
- Phosphate + Thymidine <=> 2-Deoxy-D-ribose 1-phosphate + Thymine in the cytosol. Thymidine phosphorylase (EC 2.4.2.2, 2.4.2.4), encoded by ogc_1658.
- Deoxyadenosine + Phosphate <=> 2-Deoxy-D-ribose 1-phosphate + Adenine in the cytosol. Purine-nucleoside phosphorylase (Deoxyadenosine) (EC 2.4.2.1), encoded by ogc_552 or ogc_1372 or ogc_14052.
- Deoxyguanosine + Phosphate <=> 2-Deoxy-D-ribose 1-phosphate + Guanine in the cytosol. Purine-nucleoside phosphorylase (Deoxyguanosine) (EC 2.4.2.1, 2.4.2.4), encoded by ogc_552 or ogc_1372 or ogc_14052.
- Deoxyinosine + Phosphate <=> 2-Deoxy-D-ribose 1-phosphate + Hypoxanthine in the cytosol. Purine-nucleoside phosphorylase (Deoxyinosine) (EC 2.4.2.1, 2.4.2.4), encoded by ogc_552 or ogc_1372 or ogc_14052.
- 2-Deoxy-D-ribose 1-phosphate <=> 2-Deoxy-D-ribose 5-phosphate in the cytosol. Phosphopentomutase 2 (deoxyribose) (EC 5.4.2.7), encoded by ogc_2367 or ogc_12142 or strain_GAP_431 or strain_GAP_432.
- 2-Deoxy-D-ribose 5-phosphate <=> Acetaldehyde + Glyceraldehyde 3-phosphate in the cytosol. Deoxyribose-phosphate aldolase (EC 4.1.2.4), encoded by ogc_1659.
- Deoxyuridine + Phosphate <=> 2-Deoxy-D-ribose 1-phosphate + Uracil in the cytosol. Deoxyuridine phosphorylase (EC 2.4.2.1, 2.4.2.2, 2.4.2.3), encoded by ogc_1658.
- Phosphate + Uridine <=> Alpha-D-Ribose 1-phosphate + Uracil in the cytosol. Pyrimidine-nucleoside phosphorylase (uracil) (EC 2.4.2.2, 2.4.2.3), encoded by ogc_1658.
- Cytosine + Alpha-D-Ribose 1-phosphate <=> Cytidine + Phosphate in the cytosol. Pyrimidine-nucleoside phosphorylase (cytosine) (EC 2.4.2.2), encoded by ogc_1658.
- ATP + Cytidine => ADP + CMP + H+ in the cytosol. ATP:cytidine 5-phosphotransferase (EC 2.7.1.213, 2.7.1.48), encoded by ogc_799.
- Cytidine + GTP => CMP + GDP + H+ in the cytosol. Cytidine kinase (GTP) (EC 2.7.1.213, 2.7.1.48), encoded by ogc_799.
- Cytidine + UTP => CMP + UDP in the cytosol. Uridine kinase (EC 2.7.1.48) [C1], encoded by ogc_799.
- 3 CMP + H2O <=> Cytidine + Phosphate in the cytosol. 3  nucleotidase  3  cMP (EC 3.1.3.6), encoded by ogc_2323 or ogc_9830.
- Cytidine + H2O + H+ => Ammonium + Uridine in the cytosol. Cytidine deaminase (EC 3.5.4.5), encoded by ogc_208.
- 3 UMP + H2O <=> Phosphate + Uridine in the cytosol. 3  nucleotidase  3  UMP (EC 3.1.3.6), encoded by ogc_2323 or ogc_9830.
- Phosphate + N Ribosylnicotinamide <=> H+ + Nicotinamide + Alpha-D-Ribose 1-phosphate in the cytosol. Purine nucleoside phosphorylase (EC 2.4.2, 2.4.2.1), encoded by ogc_1372 or ogc_14052 or ogc_552.
- Adenosine + Phosphate <=> Adenine + Alpha-D-Ribose 1-phosphate in the cytosol. Purine-nucleoside phosphorylase (Adenosine) (EC 2.4.2.1), encoded by ogc_1372 or ogc_14052 or ogc_552.
- Adenine + H2O + H+ => Hypoxanthine + Ammonium in the cytosol. Adenine deaminase (EC 3.5.4.2), encoded by ogc_2484 or ogc_9003 or ogc_16264.
- H2O + Hypoxanthine + NAD+ => H+ + NADH + Xanthine in the cytosol. Hypoxanthine dehydrogenase (EC 1.17.1.4), encoded by ogc_369 or ogc_15241 or ogc_15243 or ogc_1808 or ogc_7649 or ogc_11914 or ogc_18820 or ogc_18821 or ogc_846 or ogc_7632 or ogc_18740 or ogc_3305 or ogc_4875 or ogc_10945 or ogc_18214 or ogc_18225 or ogc_18236 or ogc_18247 or ogc_18258 or ogc_3574 or ogc_4078 or ogc_7631 or ogc_18967.
- 5-Phospho-alpha-D-ribose 1-diphosphate + Xanthine => Diphosphate + Xanthosine 5-phosphate in the cytosol. Xanthine phosphoribosyltransferase (EC 2.4.2.22, 2.4.2.8), encoded by ogc_1141.
- ATP + L-Glutamine + H2O + Xanthosine 5-phosphate => AMP + L-Glutamate + GMP + 2 H+ + Diphosphate in the cytosol. GMP synthase (EC 6.3.5.2), encoded by ogc_2798 or ogc_8445 or ogc_9362.
- H2O + Xanthosine 5-phosphate => Phosphate + Xanthosine in the cytosol. 5-nucleotidase (XMP) (EC 3.1.3.5), encoded by ogc_2323 or ogc_9830.
- Inosine + Phosphate <=> Hypoxanthine + Alpha-D-Ribose 1-phosphate in the cytosol. Purine-nucleoside phosphorylase (Inosine) (EC 2.4.2.1, 2.4.2.15), encoded by ogc_1372 or ogc_14052 or ogc_552.
- H+ + Nebularine + Phosphate <=> Purine + Alpha-D-Ribose 1-phosphate in the cytosol. Purine nucleoside phosphorylase  nebularine (EC 2.4.2.1), encoded by ogc_1372 or ogc_14052 or ogc_552.
- 5-Methylcytosine + H2O + H+ <=> Ammonium + Thymine in the cytosol. 5-Methylcytosine aminohydrolase (EC 3.5.4.1), encoded by ogc_3724 or ogc_3893 or ogc_19429 or ogc_19430.
- ATP + Thymidine => ADP + DTMP + H+ in the cytosol. Thymidine kinase (ATP:thymidine) (EC 2.7.1.145, 2.7.1.21), encoded by ogc_1643.
- DUMP + H2O => Deoxyuridine + Phosphate in the cytosol. 5-nucleotidase (dUMP) (EC 3.1.3.5, 3.1.3.89), encoded by ogc_2323 or ogc_9830.
- ATP + Deoxyuridine => ADP + DUMP + H+ in the cytosol. Deoxyuridine kinase (ATP:Deoxyuridine) (EC 2.7.1.145, 2.7.1.21), encoded by ogc_1643.
- DATP + NAD+ => DADP + H+ + NADP+ in the cytosol. NAD kinase  dATP (EC 2.7.1.23), encoded by ogc_432 or ogc_642.
- Orotidine 5-phosphate + Diphosphate <=> Orotate + 5-Phospho-alpha-D-ribose 1-diphosphate in the cytosol. Orotate phosphoribosyltransferase (EC 2.4.2.10), encoded by ogc_1344.
- (S)-Dihydroorotate + O2 <=> Hydrogen peroxide + Orotate in the cytosol. Dihydoorotic acid dehydrogenase  irreversible (EC 1.3.99.11), encoded by ogc_1536 and ogc_1537.
- S-Adenosyl-L-homocysteine + H2O => Adenine + S-Ribosyl-L-homocysteine in the cytosol. S-adenosylhomocysteine nucleosidase (EC 3.2.2.9), encoded by ogc_760.
- ATP + NAD+ => ADP + H+ + NADP+ in the cytosol. NAD kinase (EC 2.7.1.23), encoded by ogc_432 or ogc_642.
- GTP + NAD+ => GDP + H+ + NADP+ in the cytosol. NAD kinase  GTP (EC 2.7.1.23), encoded by ogc_432 or ogc_642.
- ATP + GDP <=> ADP + GTP in the cytosol. Nucleoside-diphosphate kinase (ATP:GDP) (EC 2.7.4.6), encoded by ogc_417.
- ATP + UDP <=> ADP + UTP in the cytosol. Nucleoside-diphosphate kinase (ATP:UDP) (EC 2.7.4.6), encoded by ogc_417.
- ATP + Ammonium + UTP => ADP + CTP + 2 H+ + Phosphate in the cytosol. CTP synthase  NH3 (EC 6.3.4.2), encoded by ogc_2470 or ogc_8966 or ogc_19715.
- ATP + CDP <=> ADP + CTP in the cytosol. Nucleoside-diphosphate kinase (ATP:CDP) (EC 2.7.4.6), encoded by ogc_417.
- ATP + L-Glutamine + H2O + UTP => ADP + CTP + L-Glutamate + 2 H+ + Phosphate in the cytosol. CTP synthase (glutamine) (EC 6.3.4.2), encoded by ogc_2470 or ogc_8966 or ogc_19715.
- ATP + NDP => ADP + Nucleosidetriphosphate in the cytosol. ATP:nucleoside-diphosphatephosphotransferase, encoded by ogc_417.
- (S)-Dihydroorotate + H2O <=> N-Carbamoyl-L-aspartate + H+ in the cytosol. Dihydroorotase (EC 3.5.2.3), encoded by ogc_332.
- ADP + Reduced thioredoxin => DADP + H2O + Oxidized thioredoxin in the cytosol. Ribonucleoside-diphosphate reductase (ADP) (EC 1.17.4.1), encoded by (ogc_2974 or ogc_4200 or ogc_4360 or ogc_6355 or ogc_6651 or ogc_7575 or ogc_7844 or ogc_10970 or ogc_10971 or ogc_11923 or ogc_13482 or ogc_13783 or ogc_13786 or ogc_17730 or ogc_18854 or ogc_18863 or ogc_18870) and (ogc_2931 or ogc_4302 or ogc_4438 or ogc_5615 or ogc_6657 or ogc_6826 or ogc_7452 or ogc_17729 or ogc_18963 or ogc_18966 or ogc_18968 or ogc_18972 or ogc_18974) and (ogc_160 or ogc_4426 or ogc_14286).
- GDP + Reduced thioredoxin => DGDP + H2O + Oxidized thioredoxin in the cytosol. Ribonucleoside-diphosphate reductase (GDP) (EC 1.17.4.1), encoded by (ogc_2974 or ogc_4200 or ogc_4360 or ogc_6355 or ogc_6651 or ogc_7575 or ogc_7844 or ogc_10970 or ogc_10971 or ogc_11923 or ogc_13482 or ogc_13783 or ogc_13786 or ogc_17730 or ogc_18854 or ogc_18863 or ogc_18870) and (ogc_2931 or ogc_4302 or ogc_4438 or ogc_5615 or ogc_6657 or ogc_6826 or ogc_7452 or ogc_17729 or ogc_18963 or ogc_18966 or ogc_18968 or ogc_18972 or ogc_18974) and (ogc_160 or ogc_4426 or ogc_14286).
- Reduced thioredoxin + UDP => DUDP + H2O + Oxidized thioredoxin in the cytosol. Ribonucleoside-diphosphate reductase (UDP) (EC 1.17.4.1), encoded by (ogc_2974 or ogc_4200 or ogc_4360 or ogc_6355 or ogc_6651 or ogc_7575 or ogc_7844 or ogc_10970 or ogc_10971 or ogc_11923 or ogc_13482 or ogc_13783 or ogc_13786 or ogc_17730 or ogc_18854 or ogc_18863 or ogc_18870) and (ogc_2931 or ogc_4302 or ogc_4438 or ogc_5615 or ogc_6657 or ogc_6826 or ogc_7452 or ogc_17729 or ogc_18963 or ogc_18966 or ogc_18968 or ogc_18972 or ogc_18974) and (ogc_160 or ogc_4426 or ogc_14286).
- ATP + CMP <=> ADP + CDP in the cytosol. Cytidylate kinase (CMP) (EC 2.7.4.14, 2.7.4.25), encoded by ogc_2948.
- CDP + Reduced thioredoxin => DCDP + H2O + Oxidized thioredoxin in the cytosol. Ribonucleoside-diphosphate reductase (CDP) (EC 1.17.4.1), encoded by (ogc_2974 or ogc_4200 or ogc_4360 or ogc_6355 or ogc_6651 or ogc_7575 or ogc_7844 or ogc_10970 or ogc_10971 or ogc_11923 or ogc_13482 or ogc_13783 or ogc_13786 or ogc_17730 or ogc_18854 or ogc_18863 or ogc_18870) and (ogc_2931 or ogc_4302 or ogc_4438 or ogc_5615 or ogc_6657 or ogc_6826 or ogc_7452 or ogc_17729 or ogc_18963 or ogc_18966 or ogc_18968 or ogc_18972 or ogc_18974) and (ogc_160 or ogc_4426 or ogc_14286 or strain_GAP_482 or strain_GAP_483 or strain_GAP_484 or strain_GAP_485 or strain_GAP_486 or strain_GAP_487 or strain_GAP_488 or strain_GAP_489 or strain_GAP_490 or strain_GAP_491 or strain_GAP_492 or strain_GAP_493 or strain_GAP_494 or strain_GAP_495 or strain_GAP_496 or strain_GAP_497 or strain_GAP_498 or strain_GAP_499 or strain_GAP_500 or strain_GAP_501 or strain_GAP_502).
- 2,3-Cyclic CMP + H2O <=> 3 CMP + H+ in the cytosol. 2  3  cyclic nucleotide 2  phosphodiesterase  2  3  cyclic CMP (EC 3.1.4.16), encoded by ogc_2323 or ogc_9830.
- CMP + H2O => Cytidine + Phosphate in the cytosol. 5-nucleotidase (CMP) (EC 3.1.3.5, 3.1.3.91), encoded by ogc_2323 or ogc_9830.
- AMP + H2O => Adenosine + Phosphate in the cytosol. 5-nucleotidase (AMP) (EC 3.1.3.5), encoded by ogc_2323 or ogc_9830.
- 3 AMP + H2O <=> Adenosine + Phosphate in the cytosol. 3  nucleotidase  3  AMP (EC 3.1.3.6), encoded by ogc_2323 or ogc_9830.
- Adenosine + ATP => ADP + AMP + H+ in the cytosol. Adenosine kinase (EC 2.7.1.20, 2.7.1.74), encoded by ogc_2217 or ogc_11194 or ogc_18703 or ogc_18704 or ogc_18705.
- 2,3-Cyclic AMP + H2O => 3 AMP in the cytosol. 2,3-cyclic-nucleotide 2-phosphodiesterase (EC 3.1.4.16)|5-nucleotidase (EC 3.1.3.5), encoded by ogc_2323 or ogc_9830.
- 2,3-Cyclic UMP + H2O => 3 UMP in the cytosol. 2,3-cyclic-nucleotide 2-phosphodiesterase (EC 3.1.4.16)|5-nucleotidase (EC 3.1.3.5), encoded by ogc_2323 or ogc_9830.
- 2,3-Cyclic GMP + H2O => Guanosine 3 phosphate in the cytosol. 2,3-cyclic-nucleotide 2-phosphodiesterase (EC 3.1.4.16)|5-nucleotidase (EC 3.1.3.5), encoded by ogc_2323 or ogc_9830.
- AMP + ATP <=> 2 ADP in the cytosol. Adenylate kinase (EC 2.7.4.3), encoded by ogc_2305 or ogc_18572.
- AMP + Inorganic triphosphate <=> ADP + Diphosphate in the cytosol. Adenylate kinase (Inorganic triphosphate) (EC 2.7.4.3), encoded by ogc_2305 or ogc_18572.
- ATP + Deoxyinosine => ADP + DIMP C10H12N4O7P in the cytosol. Deoxyinosine kinase, encoded by ogc_1939 or ogc_19791 or ogc_19792 or ogc_19793.
- CMP + H2O + H+ => Ammonium + UMP in the cytosol. CMP deaminase (EC 3.5.4.12), encoded by ogc_1795 or ogc_16579 or ogc_17881 or ogc_18700 or ogc_18701.
- (S)-Dihydroorotate + Menaquinone 8 => Menaquinol 8 + Orotate in the cytosol. Dihydroorotic acid (menaquinone-8), encoded by ogc_1537 and ogc_1536.
- H+ + Orotidine 5-phosphate => CO2 + UMP in the cytosol. Orotidine-5-phosphate decarboxylase (EC 4.1.1.23), encoded by ogc_1343 or ogc_19995.
- L-Aspartate + Carbamoyl phosphate => N-Carbamoyl-L-aspartate + H+ + Phosphate in the cytosol. Aspartate carbamoyltransferase (EC 2.1.3.2), encoded by ogc_1026 or ogc_19439.
- DCMP + H2O => Deoxycytidine + Phosphate in the cytosol. 5-nucleotidase (dCMP) (EC 3.1.3.5, 3.1.3.89), encoded by ogc_2323 or ogc_9830.
- ATP + Deoxycytidine => ADP + DCMP + H+ in the cytosol. Deoxycytidine kinase (EC 2.7.1.145, 2.7.1.213, 2.7.1.74), encoded by ogc_2217 or ogc_11194 or ogc_18703 or ogc_18704 or ogc_18705.
- DCMP + H2O + H+ => DUMP + Ammonium in the cytosol. DCMP deaminase (EC 3.5.4.12), encoded by ogc_1795 or ogc_16579 or ogc_17881 or ogc_18700 or ogc_18701.
- Deoxycytidine + H2O + H+ => Deoxyuridine + Ammonium in the cytosol. Deoxycytidine deaminase (EC 3.5.4.5), encoded by ogc_208.
- dAMP + H2O => Deoxyadenosine + Phosphate in the cytosol. 5-nucleotidase (dAMP) (EC 3.1.3.5, 3.1.3.89), encoded by ogc_2323 or ogc_9830.
- ATP + Deoxyadenosine => ADP + dAMP + H+ in the cytosol. Deoxyadenosine kinase (EC 2.7.1.145, 2.7.1.74, 2.7.1.76), encoded by ogc_2217 or ogc_11194 or ogc_18703 or ogc_18704 or ogc_18705.
- DGDP + H2O => Deoxyguanosine + Phosphate in the cytosol. 5-nucleotidase (dGMP) (EC 3.1.3.5, 3.1.3.89), encoded by ogc_2323 or ogc_9830.
- ATP + Deoxyguanosine => ADP + DGDP + H+ in the cytosol. Deoxyguanosine kinase (EC 2.7.1.113, 2.7.1.145, 2.7.1.74), encoded by ogc_1939 or ogc_19791 or ogc_19792 or ogc_19793.

Genes: ogc_927, ogc_19172, ogc_19173, ogc_19174, ogc_19175, GAP, ogc_105, ogc_451, ogc_990, ogc_955, ogc_925, ogc_799, ogc_760, ogc_74, ogc_73, ogc_72, ogc_71, strain_GAP_482, strain_GAP_483, strain_GAP_484, strain_GAP_485, strain_GAP_486, strain_GAP_487, strain_GAP_488, strain_GAP_490, strain_GAP_491, strain_GAP_492, strain_GAP_493, strain_GAP_494, strain_GAP_495, strain_GAP_496, strain_GAP_497, strain_GAP_498, strain_GAP_499, strain_GAP_500, strain_GAP_501, strain_GAP_502, ogc_70, ogc_653, ogc_1210, ogc_2513, ogc_591, ogc_552, ogc_1372, ogc_14052, ogc_524, ogc_432, ogc_642, ogc_417, ogc_3724, ogc_3893, ogc_19429, ogc_19430, ogc_369, ogc_15241, ogc_15243, ogc_1808, ogc_7649, ogc_11914, ogc_18820, ogc_18821, ogc_846, ogc_7632, ogc_18740, ogc_3305, ogc_4875, ogc_10945, ogc_18214, ogc_18225, ogc_18236, ogc_18247, ogc_18258, ogc_3574, ogc_4078, ogc_7631, ogc_18967, ogc_3648, ogc_3937, ogc_18875, ogc_1790, ogc_332, ogc_3286, ogc_3558, ogc_4451, ogc_5025, ogc_12446, ogc_15945, ogc_19262, ogc_19263, ogc_19265, ogc_19270, ogc_19272, ogc_19275, ogc_2987, ogc_4021, ogc_6609, ogc_14039, ogc_19957, ogc_19962, ogc_19969, ogc_19972, ogc_2974, ogc_4200, ogc_4360, ogc_6355, ogc_6651, ogc_7575, ogc_7844, ogc_10970, ogc_10971, ogc_11923, ogc_13482, ogc_13783, ogc_13786, ogc_17730, ogc_18854, ogc_18863, ogc_18870, ogc_2931, ogc_4302, ogc_4438, ogc_5615, ogc_6657, ogc_6826, ogc_7452, ogc_17729, ogc_18963, ogc_18966, ogc_18968, ogc_18972, ogc_18974, ogc_160, ogc_4426, ogc_14286, strain_GAP_489, ogc_2948, ogc_18299, ogc_2798, ogc_8445, ogc_9362, ogc_2682, ogc_7762, ogc_2484, ogc_9003, ogc_16264, ogc_2470, ogc_8966, ogc_19715, ogc_2367, ogc_12142, strain_GAP_431, strain_GAP_432, ogc_2323, ogc_9830, ogc_2305, ogc_18572, ogc_2286, ogc_11164, ogc_2217, ogc_11194, ogc_18703, ogc_18704, ogc_18705, ogc_208, ogc_2015, ogc_20223, strain_GAP_189, ogc_1979, ogc_14043, ogc_1939, ogc_19791, ogc_19792, ogc_19793, ogc_1795, ogc_16579, ogc_17881, ogc_18700, ogc_18701, ogc_1736, ogc_1690, ogc_1659, ogc_1658, ogc_1643, ogc_1537, ogc_1536, ogc_1476, ogc_1475, ogc_1474, ogc_1435, ogc_1400, ogc_2077, ogc_13721, ogc_14469, ogc_18636, ogc_140, ogc_1344, ogc_1343, ogc_19995, ogc_1204, ogc_1141, ogc_1026, ogc_19439